# Ribosome biogenesis in eukaryotes - Klebsiella pneumoniae CG43
KEGG pathway kpi03008
Organism: Klebsiella pneumoniae CG43 (Prokaryotes > Bacteria > Enterobacteria > Klebsiella)
Derived from the reference map by orthology, which does not show that the pathway is active here.
Class: Genetic Information Processing > Translation

Ribosomes are the cellular factories responsible for making proteins. In eukaryotes, ribosome biogenesis involves the production and correct assembly of four rRNAs and about 80 ribosomal proteins. It requires hundreds of factors not present in the mature particle. In the absence of these proteins, ribosome biogenesis is stalled and cell growth is terminated even under optimal growth conditions. The primary pre-rRNA transcript is assembled into the 90S pre-ribosome, which contains both 40S and 60S assembly factors. Within this complex, the pre-rRNA is cleaved. pre-60S ribosomes are subjected to several sequential processing steps in the nucleoplasm involving numerous assembly intermediates before it is exported to the cytoplasm and matured into the 60S ribosomal subunit. The pre-40S ribosome is matured to the small ribosomal subunit in the cytoplasm by cleavage.

Genes
- rnc (D364_14850): ribonuclease III [K03685; EC 3.1.26.3]
- D364_23195: oligoribonuclease [K13288; EC 3.1.-.-]
